# Phosphatidylethanolamine Biosynthesis PE(18:3(9Z,12Z,15Z)/22:5(4Z,7Z,10Z,13Z,16Z)) (SMP0015369, PW016241)

Organism: Homo sapiens
Category: Metabolite Pathway / Metabolic

## Description
Phosphatidylethanolamines (PE) are a class of phospholipids that incorporate a phosphoric acid headgroup into a diacylglycerol backbone. They are the second most abundant phospholipid in eukaryotic cell membranes, and contrary to phosphatidylcholine, it is concentrated with phosphatidylserine in the cell membrane's inner leaflet. In Homo sapiens, there exist two phosphatidylethanolamine biosynthesis pathways. In the visualization, all enzymes that are dark green in colour are membrane-localized. The first pathway synthesizes phosphatidylethanolamine from ethanolamine via the Kennedy pathway. First, the cytosol-localized enzyme choline/ethanolamine kinase catalyzes the conversion of choline into phosphocholine. Second, choline-phosphate cytidylyltransferase, localized to the endoplasmic reticulum membrane, catalyzes the conversion of phosphocholine to CDP-choline. Last, choline/ethanolaminephosphotransferase catalyzes phosphatidylcholine biosynthesis from CDP-choline. It requires either magnesium or manganese ions as cofactors. Phosphatidylethanolamine is also synthesized from phosphatidylserine at the mitochondrial inner membrane by phosphatidylserine decarboxylase. Phosphatidylserine, itself, is synthesized using a base-exchange reaction with phosphatidylcholine. This reaction is catalyzed by phosphatidylserine synthase which is located in the endoplasmic reticulum membrane.

## Reactions and transport
1. Ethanolamine + Adenosine triphosphate => Adenosine diphosphate + Hydrogen Ion + O-Phosphoethanolamine; catalyst: Choline kinase alpha (CHKA); EC 2.7.1.82
2. Cytidine triphosphate + O-Phosphoethanolamine => CDP-Ethanolamine + Pyrophosphate; catalyst: Ethanolamine-phosphate cytidylyltransferase (PCYT2); EC 2.7.7.14
3. CDP-Ethanolamine + DG(18:3(9Z,12Z,15Z)/22:5(4Z,7Z,10Z,13Z,16Z)/0:0) => Cytidine monophosphate + PE(18:3(9Z,12Z,15Z)/22:5(4Z,7Z,10Z,13Z,16Z)); catalyst: Choline/ethanolaminephosphotransferase 1 (CEPT1)
4. PC(18:3(9Z,12Z,15Z)/22:5(4Z,7Z,10Z,13Z,16Z)) + L-Serine => Choline + PS(18:3(9Z,12Z,15Z)/22:5(4Z,7Z,10Z,13Z,16Z)); catalyst: Phosphatidylserine synthase 1 (PTDSS1); EC 2.7.8.-
5. PS(18:3(9Z,12Z,15Z)/22:5(4Z,7Z,10Z,13Z,16Z)) => PE(18:3(9Z,12Z,15Z)/22:5(4Z,7Z,10Z,13Z,16Z)) + Carbon dioxide; catalyst: Phosphatidylserine decarboxylase proenzyme (PISD)

## Linked pathways
Phosphatidylcholine Biosynthesis via PC(18:3(9Z,12Z,15Z)/22:5(4Z,7Z,10Z,13Z,16Z))

## Proteins
Phosphatidylserine synthase 1 (PTDSS1, P48651); Phosphatidylserine decarboxylase proenzyme (PISD, Q9UG56); Ethanolamine-phosphate cytidylyltransferase (PCYT2, Q99447); Choline/ethanolaminephosphotransferase 1 (CEPT1, Q9Y6K0); Choline kinase alpha (CHKA, P35790)

## Metabolites
Adenosine diphosphate; Adenosine triphosphate; CDP-Ethanolamine; Carbon dioxide; Choline; Cytidine monophosphate; Cytidine triphosphate; DG(18:3(9Z,12Z,15Z)/22:5(4Z,7Z,10Z,13Z,16Z)/0:0); Ethanolamine; Hydrogen Ion; L-Serine; O-Phosphoethanolamine; PC(18:3(9Z,12Z,15Z)/22:5(4Z,7Z,10Z,13Z,16Z)); PE(18:3(9Z,12Z,15Z)/22:5(4Z,7Z,10Z,13Z,16Z)); PS(18:3(9Z,12Z,15Z)/22:5(4Z,7Z,10Z,13Z,16Z)); Pyrophosphate

## References
PMID 22791820, PMID 10893425, PMID 19915674, PMID 1618328, PMID 16554811, PMID 15489334, PMID 9083101, PMID 14702039